Lactobacillus rhamnosus strain 40f (Tjmoutinho/Lactobacillus): Vitamin B6 metabolism
Organism: Lacticaseibacillus rhamnosus
6 reactions and 4 genes.
The model file names no subsystems; reactions are grouped by the subsystem or pathway that their identifiers have in BiGG, VMH, KEGG or MetaCyc, so a group may be only a fragment of its pathway.

1. D-erythrose 4-phosphate:NAD+ oxidoreductase (rxn01331_c), EC 1.2.1.72
   H2O + NAD + D-Erythrose4-phosphate -> NADH + 2 H+ + 4-Phosphoerythronate  (cytosol)
   Genes: 47715__SBML_DOTcSBML_DOT__peg_._560

2. ATP:pyridoxal 5'-phosphotransferase (rxn00124_c), EC 2.7.1.35
   ATP + Pyridoxal <-> ADP + Pyridoxal phosphate + H+  (cytosol)
   Genes: 47715__SBML_DOTcSBML_DOT__peg_._1709 or 47715__SBML_DOTcSBML_DOT__peg_._140

3. O-Phospho-4-hydroxy-L-threonine phospho-lyase (adding water) (rxn03446_c), EC 4.2.3.1
   H2O + 4-(Phosphonooxy)-threonine -> Phosphate + 4-Hydroxy-L-threonine  (cytosol)
   Genes: 47715__SBML_DOTcSBML_DOT__peg_._141

4. ATP:pyridoxine 5'-phosphotransferase (rxn01396_c), EC 2.7.1.-, 2.7.1.35
   ATP + Pyridoxol <-> ADP + H+ + Pyridoxine phosphate  (cytosol)
   Genes: 47715__SBML_DOTcSBML_DOT__peg_._1709 or 47715__SBML_DOTcSBML_DOT__peg_._140

5. ATP:pyridoxal 5'-phosphotransferase (rxn01807_c), EC 2.7.1.35
   ATP + PM <-> ADP + H+ + Pyridoxamine phosphate  (cytosol)
   Genes: 47715__SBML_DOTcSBML_DOT__peg_._1709 or 47715__SBML_DOTcSBML_DOT__peg_._140

6. Pyridoxal 5-phosphate synthase (rxn05144_c)
   L-Glutamine + Glyceraldehyde3-phosphate + D-Ribulose5-phosphate -> 3 H2O + Phosphate + Pyridoxal phosphate + L-Glutamate + H+  (cytosol)